Bifidobacterium_longum_subsp__infantis_ATCC_15697_=_JCM_1222_SEED_model (Waschina/gapseqEval): Sphingolipid metabolism
Organism: Bifidobacterium longum
4 reactions and 8 genes.
The model file names no subsystems; reactions are grouped by the subsystem or pathway that their identifiers have in BiGG, VMH, KEGG or MetaCyc, so a group may be only a fragment of its pathway.

reaction | equation | compartment | EC | gene rule | PMID
rxn11567_c0: beta-D-Galactosyl-1,4-beta-D-glucosylceramide galactohydrolase | H2O + LacCer <=> Galactose + Glucocerebroside | cytosol_0 | 3.2.1.23 | fig|391904.5.peg.2030 or fig|391904.5.peg.2135 or fig|391904.5.peg.2430 or fig|391904.5.peg.2348 or fig|391904.5.peg.265 | -
rxn02409_c0: beta-D-Galactosyl-1,4-beta-D-glucosylceramide galactohydrolase | H2O + LacCer <=> beta D-Galactose + Glucocerebroside | cytosol_0 | 3.2.1.23 | fig|391904.5.peg.2348 or fig|391904.5.peg.265 or fig|391904.5.peg.2430 or fig|391904.5.peg.2135 or fig|391904.5.peg.2030 | -
rxn01844_c0: Sphingomyelin cholinephosphohydrolase | H2O + Sphingomyelin <=> H+ + Ceramide + Phosphocholine | cytosol_0 | 3.1.4.12 | fig|391904.5.peg.15 | -
rxn02821_c0: Acylneuraminyl hydrolase | Neu5Ac + Cerebroside <=> H2O + GM4 | cytosol_0 | 3.2.1.18 | fig|391904.5.peg.1912 or fig|391904.5.peg.610 | -